One subsystem of Latilactobacillus_curvatus_ELA214060_testmultiplegenomes (TheMEMOLab/SalmonMicrobialGenomeAtlas_SMGA), a genome-scale metabolic model of Latilactobacillus curvatus: 11 reactions and 1 gene.
The model file names no subsystems; reactions are grouped by the subsystem or pathway that their identifiers have in BiGG, VMH, KEGG or MetaCyc, so a group may be only a fragment of its pathway.

- 2-Oxoglutarate + L-Tyrosine ⇌ L-Glutamate + 3-(4-Hydroxyphenyl)pyruvate in the cytosol. L tyrosine 2 oxoglutarate aminotransferase (EC 2.6.1.1, 2.6.1.5, 2.6.1.57), encoded by Latilactobacillus_curvatus_ELA214060__testmultiplegenomes.RAST.CDS.602.
- Chorismate → Isochorismate in the cytosol. chorismate hydroxymutase (EC 5.4.4.2, 5.4.99.6), encoded by unknown gene.
- 2-Succinyl-6-hydroxy-2,4-cyclohexadiene-1-carboxylate → H2O + O-Succinylbenzoate in the cytosol. 1R 6R 6 hydroxy 2 succinylcyclohexa 2 4 diene 1 carboxylate hydrolyase 2 succinylbenzoate forming (EC 4.2.1.113), encoded by unknown gene.
- ATP + Coenzyme A + O-Succinylbenzoate → H+ + Diphosphate + AMP + O-Succinylbenzoyl-CoA in the cytosol. O Succinylbenzoate CoA ligase AMP forming (EC 6.2.1.26), encoded by unknown gene.
- S-Adenosyl-L-methionine + 2-Octaprenyl-6-hydroxyphenol → H+ + S-Adenosyl-L-homocysteine + 2-Octaprenyl-6-methoxyphenol in the cytosol. S adenosyl L methionine 3 all trans octaprenylbenzene 1 2 diol 2 O methyltransferase (EC 2.1.1.222), encoded by unknown gene.
- O2 + Nicotinamide adenine dinucleotide phosphate - reduced + 2-Octaprenyl-6-methoxyphenol → H2O + H+ + Nicotinamide adenine dinucleotide phosphate + 2-Octaprenyl-6-methoxy-1,4-benzoquinone in the cytosol. R04989 (EC 1.14.13.-), encoded by unknown gene.
- S-Adenosyl-L-methionine + 2-Octaprenyl-6-methoxy-1,4-benzoquinone → H+ + S-Adenosyl-L-homocysteine + 2-Octaprenyl-3-methyl-6-methoxy-1,4-benzoquinone in the cytosol. R_rxn03397 (EC 2.1.1.201), encoded by unknown gene.
- H+ + O2 + Nicotinamide adenine dinucleotide phosphate - reduced + 2-Octaprenyl-3-methyl-6-methoxy-1,4-benzoquinone → H2O + Nicotinamide adenine dinucleotide phosphate + ocmhmxbq in the cytosol. 2 Octaprenyl 3 methyl 6 methoxy 1 4 benzoquinone NADPH2 oxygen oxidoreductase (EC 1.14.13.-), encoded by unknown gene.
- S-Adenosyl-L-methionine + ocmhmxbq → H+ + S-Adenosyl-L-homocysteine + Ubiquinone-8 in the cytosol. R05614 (EC 2.1.1.64), encoded by unknown gene.
- 4-Hydroxybenzoate + All-trans-Octaprenyl diphosphate → H+ + Diphosphate + 3-Octaprenyl-4-hydroxybenzoate in the cytosol. all trans octaprenyl diphosphate 4 hydroxybenzoate 3 octaprenyltransferase (EC 2.5.1.-, 2.5.1.39), encoded by unknown gene.
- H+ + 3-Octaprenyl-4-hydroxybenzoate → CO2 + 2-Octaprenylphenol in the cytosol. 3 octaprenyl 4 hydroxybenzoate carboxy lyase (EC 4.1.1.-), encoded by unknown gene.

Subsystem: Ubiquinone and other terpenoid-quinone biosynthesis